AGORA2 Acinetobacter calcoaceticus TG19585: Aminobenzoate degradation
Organism: Acinetobacter calcoaceticus TG19585
6 reactions and 10 genes.

- 4-Hydroxybenzaldehyde (iJN746) + H2O + NADP+ => 4-hydroxybenzoate + 2 H+ + NADPH in the cytosol. 4 Hydroxybenzaldehyde NADP oxidoreductase, encoded by WP_017389114.1. MetaNetX MNXR10055.
- 4-hydroxybenzoate + H+ <=> CO2 + Phenol in the cytosol. 4 hydroxybenzoate carboxy lyase phenol forming, encoded by WP_004640081.1 or B789_RS0111175. MetaNetX MNXR7063.
- 4-nitrophenyl phosphate(2-) + H2O => H+ + phosphate + 4-Hydroxynitrobenzene, p-Nitrophenol in the cytosol. 4-Nitrophenyl phosphate phosphohydrolase (EC 3.1.3.1, 3.1.3.2, 3.1.3.41), encoded by WP_017387799.1 or WP_017388419.1 or B789_RS0106795. MetaNetX MNXR6332.
- anthranilate + ATP <=> N-Adenylylanthranilate + Diphosphate in the cytosol. ATP:anthranilate N-adenylyltransferase, encoded by B789_RS0114990.
- Digallate + H2O <=> 2 Gallate + H+ in the cytosol. Digallate acylhydrolase, encoded by WP_017388268.1 or WP_017388290.1.
- Benzaldehyde cyanohydrin <=> Benzaldehyde + hydrogen cyanide in the cytosol. Mandelonitrile benzaldehyde-lyase, encoded by WP_017388409.1.

Genes: WP_017389114.1, WP_004640081.1, B789_RS0111175, WP_017387799.1, WP_017388419.1, B789_RS0106795, B789_RS0114990, WP_017388268.1, WP_017388290.1, WP_017388409.1